One subsystem of SRR9220267.asm1 (Gibbons-Lab/2021_microbiome_course_data), a genome-scale metabolic model of an organism or community that the file does not name: 5 reactions and 16 genes.
The model file names no subsystems; reactions are grouped by the subsystem or pathway that their identifiers have in BiGG, VMH, KEGG or MetaCyc, so a group may be only a fragment of its pathway.

reaction | equation | compartment | EC | gene rule | PMID
Menaquinol oxidase  71 protons | 2 H+ [cytosol] + Menaquinol 7 [cytosol] + 0.5 O2 [cytosol] => H2O [cytosol] + 2 H+ [extracellular space] + Menaquinone 7 [cytosol] | several | - | (k141_111_13 and k141_111_14) or (k141_246_142 and k141_246_143) or (k141_243_149 and k141_246_142 and k141_42_11 and k141_42_12) | -
Menauinol oxidase  72 protons | 4 H+ [cytosol] + Menaquinol 7 [cytosol] + 0.5 O2 [cytosol] => H2O [cytosol] + 4 H+ [extracellular space] + Menaquinone 7 [cytosol] | several | - | k141_111_12 and k141_111_13 and k141_111_14 | -
FMN reductase  NADPH dependent | FMN C17H19N4O9P + H+ + NADPH => Flavin mononucleotide reduced C17H21N4O9P + NADP+ | cytosol | - | k141_246_26 | -
Heme O synthase | Farnesyl diphosphate + H2O + Protoheme => Heme O C49H56FeN4O5 + Diphosphate | cytosol | 2.5.1.- | k141_111_16 | -
Nitrate reductase | 2 H+ [cytosol] + Menaquinol 7 [cytosol] + Nitrate [cytosol] => H2O [cytosol] + 2 H+ [extracellular space] + Menaquinone 7 [cytosol] + Nitrite [cytosol] | several | - | k141_180_28 or (k141_180_28 and k141_76_1) or (k141_48_10 and k141_48_11 and k141_48_8) or (k141_48_10 and k141_48_11 and k141_48_9) | -

Genes: k141_111_13, k141_111_14, k141_246_142, k141_246_143, k141_243_149, k141_42_11, k141_42_12, k141_111_12, k141_246_26, k141_111_16, k141_180_28, k141_76_1, k141_48_10, k141_48_11, k141_48_8, k141_48_9

Subsystem: Membrane bioenergetics